A KEGG organism pathway
Organism: Leuconostoc mesenteroides subsp. mesenteroides ATCC 8293 (Prokaryotes > Bacteria > Bacilli > Leuconostoc)
Projected from a reference pathway through KEGG orthologs, so not all of it need apply to this organism.

Reaction sequence 1:
1) Pyruvate => (S)-2-Acetolactate. (S)-2-Acetolactate + CO2 <=> 2 Pyruvate (R00226, EC 2.2.1.6). Catalysed by acetolactate synthase I/II/III large subunit: LEUM_0522, LEUM_1959; acetolactate synthase I/III small subunit: LEUM_1958.
2) (S)-2-Acetolactate <=> 3-Hydroxy-3-methyl-2-oxobutanoic acid (R05071, EC 1.1.1.86). Catalysed by ketol-acid reductoisomerase: LEUM_1957.
3) 3-Hydroxy-3-methyl-2-oxobutanoic acid => (R)-2,3-Dihydroxy-3-methylbutanoate. (R)-2,3-Dihydroxy-3-methylbutanoate + NADP+ <=> 3-Hydroxy-3-methyl-2-oxobutanoic acid + NADPH + H+ (R04440, EC 1.1.1.86). Catalysed by ketol-acid reductoisomerase: LEUM_1957.
- Alternative to steps 2-3: (S)-2-Acetolactate => (R)-2,3-Dihydroxy-3-methylbutanoate. (R)-2,3-Dihydroxy-3-methylbutanoate + NADP+ <=> (S)-2-Acetolactate + NADPH + H+ (R04439, EC 1.1.1.86). Catalysed by ketol-acid reductoisomerase: LEUM_1957.
4) (R)-2,3-Dihydroxy-3-methylbutanoate => 3-Methyl-2-oxobutanoic acid. (R)-2,3-Dihydroxy-3-methylbutanoate <=> 3-Methyl-2-oxobutanoic acid + H2O (R04441, EC 4.2.1.9). Catalysed by dihydroxy-acid dehydratase: LEUM_2040.
5) 3-Methyl-2-oxobutanoic acid <=> L-Valine. L-Valine + 2-Oxoglutarate <=> 3-Methyl-2-oxobutanoic acid + L-Glutamate (R01214, EC 2.6.1.42). Catalysed by branched-chain amino acid aminotransferase: LEUM_1319.
6) New starting compound: 2-Oxobutanoate => (S)-2-Aceto-2-hydroxybutanoate. Pyruvate + 2-Oxobutanoate <=> (S)-2-Aceto-2-hydroxybutanoate + CO2 (R08648, EC 2.2.1.6). Catalysed by acetolactate synthase I/II/III large subunit: LEUM_0522, LEUM_1959; acetolactate synthase I/III small subunit: LEUM_1958.
7) (S)-2-Aceto-2-hydroxybutanoate <=> (R)-3-Hydroxy-3-methyl-2-oxopentanoate (R05069, EC 1.1.1.86). Catalysed by ketol-acid reductoisomerase: LEUM_1957.
8) (R)-3-Hydroxy-3-methyl-2-oxopentanoate => (R)-2,3-Dihydroxy-3-methylpentanoate. (R)-2,3-Dihydroxy-3-methylpentanoate + NADP+ <=> (R)-3-Hydroxy-3-methyl-2-oxopentanoate + NADPH + H+ (R05068, EC 1.1.1.86). Catalysed by ketol-acid reductoisomerase: LEUM_1957.
9) (R)-2,3-Dihydroxy-3-methylpentanoate => (S)-3-Methyl-2-oxopentanoic acid. (R)-2,3-Dihydroxy-3-methylpentanoate <=> (S)-3-Methyl-2-oxopentanoic acid + H2O (R05070, EC 4.2.1.9). Catalysed by dihydroxy-acid dehydratase: LEUM_2040.
10) (S)-3-Methyl-2-oxopentanoic acid <=> L-Isoleucine. L-Isoleucine + 2-Oxoglutarate <=> (S)-3-Methyl-2-oxopentanoic acid + L-Glutamate (R02199, EC 2.6.1.42). Catalysed by branched-chain amino acid aminotransferase: LEUM_1319.

Reaction sequence 2:
1) L-Glutamate => N-Acetyl-L-glutamate. Acetyl-CoA + L-Glutamate <=> CoA + N-Acetyl-L-glutamate (R00259, EC 2.3.1.1). Catalysed by glutamate N-acetyltransferase / amino-acid N-acetyltransferase: LEUM_0059.
2) N-Acetyl-L-glutamate => N-Acetyl-L-glutamate 5-phosphate. ATP + N-Acetyl-L-glutamate <=> ADP + N-Acetyl-L-glutamate 5-phosphate (R02649, EC 2.7.2.8). Catalysed by acetylglutamate kinase: LEUM_0058.
3) N-Acetyl-L-glutamate 5-phosphate => N-Acetyl-L-glutamate 5-semialdehyde. N-Acetyl-L-glutamate 5-semialdehyde + Orthophosphate + NADP+ <=> N-Acetyl-L-glutamate 5-phosphate + NADPH + H+ (R03443, EC 1.2.1.38). Catalysed by N-acetyl-gamma-glutamyl-phosphate reductase: LEUM_0060.
4) N-Acetyl-L-glutamate 5-semialdehyde => N-Acetylornithine. N-Acetylornithine + 2-Oxoglutarate <=> N-Acetyl-L-glutamate 5-semialdehyde + L-Glutamate (R02283, EC 2.6.1.11). Catalysed by acetylornithine/N-succinyldiaminopimelate aminotransferase: LEUM_0057.
5) N-Acetylornithine => L-Ornithine. N-Acetylornithine + L-Glutamate <=> L-Ornithine + N-Acetyl-L-glutamate (R02282, EC 2.3.1.35). Catalysed by glutamate N-acetyltransferase / amino-acid N-acetyltransferase: LEUM_0059.

Reaction sequence 3:
1) 3-Methyl-2-oxobutanoic acid + Acetyl-CoA => alpha-Isopropylmalate. alpha-Isopropylmalate + CoA <=> Acetyl-CoA + 3-Methyl-2-oxobutanoic acid + H2O (R01213, EC 2.3.3.13). Catalysed by 2-isopropylmalate synthase: LEUM_2032.
2) alpha-Isopropylmalate => (2R,3S)-3-Isopropylmalate. alpha-Isopropylmalate <=> 2-Isopropylmaleate + H2O (R03968, EC 4.2.1.33). Catalysed by 3-isopropylmalate/(R)-2-methylmalate dehydratase large subunit: LEUM_2030; 3-isopropylmalate/(R)-2-methylmalate dehydratase small subunit: LEUM_2029. Then: (2R,3S)-3-Isopropylmalate <=> 2-Isopropylmaleate + H2O (R04001, EC 4.2.1.33). Catalysed by 3-isopropylmalate/(R)-2-methylmalate dehydratase large subunit: LEUM_2030; 3-isopropylmalate/(R)-2-methylmalate dehydratase small subunit: LEUM_2029.
3) (2R,3S)-3-Isopropylmalate => 4-Methyl-2-oxopentanoate. (2R,3S)-3-Isopropylmalate + NAD+ <=> (2S)-2-Isopropyl-3-oxosuccinate + NADH + H+ (R04426, EC 1.1.1.85). Catalysed by 3-isopropylmalate dehydrogenase: LEUM_2031. Then: 4-Methyl-2-oxopentanoate + CO2 <=> (2S)-2-Isopropyl-3-oxosuccinate (R01652). Non-enzymatic.

Reaction sequence 4 (genes listed for only part of it):
1) Pyruvate => (R)-2-Methylmalate. Reaction R07399. No gene is listed for this step.
2) (R)-2-Methylmalate => 2-Methylmaleate. (R)-2-Methylmalate <=> 2-Methylmaleate + H2O (R03896, EC 4.2.1.35). Catalysed by 3-isopropylmalate/(R)-2-methylmalate dehydratase large subunit: LEUM_2030; 3-isopropylmalate/(R)-2-methylmalate dehydratase small subunit: LEUM_2029.
3) 2-Methylmaleate => D-erythro-3-Methylmalate. 2-Methylmaleate + H2O <=> D-erythro-3-Methylmalate (R03898, EC 4.2.1.35). Catalysed by 3-isopropylmalate/(R)-2-methylmalate dehydratase large subunit: LEUM_2030; 3-isopropylmalate/(R)-2-methylmalate dehydratase small subunit: LEUM_2029.
4) D-erythro-3-Methylmalate => 2-Oxobutanoate. 2-Oxobutanoate + CO2 + NADH + H+ <=> D-erythro-3-Methylmalate + NAD+ (R00994, EC 1.1.1.85). Catalysed by 3-isopropylmalate dehydrogenase: LEUM_2031.

Further reactions:
- L-Aspartate => 4-Phospho-L-aspartate. ATP + L-Aspartate <=> ADP + 4-Phospho-L-aspartate (R00480, EC 2.7.2.4). Catalysed by aspartate kinase: LEUM_0784.
- 4-Phospho-L-aspartate => L-Aspartate 4-semialdehyde. L-Aspartate 4-semialdehyde + Orthophosphate + NADP+ <=> 4-Phospho-L-aspartate + NADPH + H+ (R02291, EC 1.2.1.11). Catalysed by aspartate-semialdehyde dehydrogenase: LEUM_1940.
- 2-Oxoglutarate => Succinyl-CoA. 2-Oxoglutarate + CoA + NAD+ <=> Succinyl-CoA + CO2 + NADH + H+ (R08549, EC 1.2.1.105). Catalysed by dihydrolipoyl dehydrogenase: LEUM_0740.
- 2-Oxoadipate => Glutaryl-CoA. 2-Oxoadipate + CoA + NAD+ <=> Glutaryl-CoA + CO2 + NADH + H+ (R01933, EC 1.2.1.-). Catalysed by dihydrolipoyl dehydrogenase: LEUM_0740.
- 2-Oxoadipate <=> L-2-Aminoadipate. L-2-Aminoadipate + 2-Oxoglutarate <=> 2-Oxoadipate + L-Glutamate (R01939, EC 2.6.1.39). Catalysed by 2-aminoadipate transaminase: LEUM_0372.
- Pyruvate => Acetyl-CoA. Pyruvate + CoA + NAD+ <=> Acetyl-CoA + CO2 + NADH + H+ (R00209, EC 1.2.1.104). Catalysed by pyruvate dehydrogenase E1 component subunit alpha: LEUM_0737; pyruvate dehydrogenase E1 component subunit beta: LEUM_0738; dihydrolipoyl dehydrogenase: LEUM_0740; pyruvate dehydrogenase E2 component (dihydrolipoyllysine-residue acetyltransferase): LEUM_0739.
- (S)-2-Acetolactate => (R)-Acetoin. (S)-2-Acetolactate <=> (R)-Acetoin + CO2 (R02948, EC 4.1.1.5). Catalysed by acetolactate decarboxylase: LEUM_0549, LEUM_0954.
- 3-Methyl-2-oxobutanoic acid => 2-Methylpropanoyl-CoA. 3-Methyl-2-oxobutanoic acid + CoA + NAD+ <=> 2-Methylpropanoyl-CoA + CO2 + NADH + H+ (R01210, EC 1.2.1.25). Catalysed by dihydrolipoyl dehydrogenase: LEUM_0740.
- 2-Oxobutanoate <=> (S)-2-Aminobutanoate. (S)-2-Aminobutanoate + 2-Oxoglutarate <=> 2-Oxobutanoate + L-Glutamate (R10991, EC 2.6.1.42). Catalysed by branched-chain amino acid aminotransferase: LEUM_1319.
- (S)-3-Methyl-2-oxopentanoic acid => (S)-2-Methylbutanoyl-CoA. (S)-3-Methyl-2-oxopentanoic acid + CoA + NAD+ <=> (S)-2-Methylbutanoyl-CoA + CO2 + NADH + H+ (R03171, EC 1.2.1.25). Catalysed by dihydrolipoyl dehydrogenase: LEUM_0740.
- alpha-Isopropylmalate => (2R,3S)-3-Isopropylmalate. (2R,3S)-3-Isopropylmalate <=> alpha-Isopropylmalate (R10170, EC 4.2.1.33). Catalysed by 3-isopropylmalate/(R)-2-methylmalate dehydratase large subunit: LEUM_2030; 3-isopropylmalate/(R)-2-methylmalate dehydratase small subunit: LEUM_2029.
- (2R,3S)-3-Isopropylmalate => 4-Methyl-2-oxopentanoate. (2R,3S)-3-Isopropylmalate + NAD+ <=> 4-Methyl-2-oxopentanoate + CO2 + NADH + H+ (R10052, EC 1.1.1.85). Catalysed by 3-isopropylmalate dehydrogenase: LEUM_2031.
- 4-Methyl-2-oxopentanoate <=> L-Leucine. L-Leucine + 2-Oxoglutarate <=> 4-Methyl-2-oxopentanoate + L-Glutamate (R01090, EC 2.6.1.42). Catalysed by branched-chain amino acid aminotransferase: LEUM_1319.
- 4-Methyl-2-oxopentanoate => 3-Methylbutanoyl-CoA. 4-Methyl-2-oxopentanoate + CoA + NAD+ <=> 3-Methylbutanoyl-CoA + CO2 + NADH + H+ (R01651, EC 1.2.1.25). Catalysed by dihydrolipoyl dehydrogenase: LEUM_0740.
- L-Alanine <=> Pyruvate. L-Alanine + Glyoxylate <=> Pyruvate + Glycine (R00369, EC 2.6.1.-). Catalysed by 2-aminoadipate transaminase: LEUM_0372.
- 2-(2'-Methylthio)ethylmalic acid <=> 3-(2'-Methylthio)ethylmalic acid (R08620, EC 4.2.1.170). Catalysed by 3-isopropylmalate/(R)-2-methylmalate dehydratase large subunit: LEUM_2030.
- Links 2-Oxo-5-methylthiopentanoic acid and Homomethionine. 2-Oxo-5-methylthiopentanoic acid + L-Amino acid <=> Homomethionine + 2-Oxo acid (R08622, EC 2.6.1.-). Catalysed by branched-chain amino acid aminotransferase: LEUM_1319.
- 2-(3'-Methylthio)propylmalic acid <=> 3-(3'-Methylthio)propylmalic acid (R08624, EC 4.2.1.170). Catalysed by 3-isopropylmalate/(R)-2-methylmalate dehydratase large subunit: LEUM_2030.
- Links 2-Oxo-6-methylthiohexanoic acid and Dihomomethionine. 2-Oxo-6-methylthiohexanoic acid + L-Amino acid <=> Dihomomethionine + 2-Oxo acid (R08626, EC 2.6.1.-). Catalysed by branched-chain amino acid aminotransferase: LEUM_1319.
- 2-(4'-Methylthio)butylmalic acid <=> 3-(4'-Methylthio)butylmalic acid (R08628, EC 4.2.1.170). Catalysed by 3-isopropylmalate/(R)-2-methylmalate dehydratase large subunit: LEUM_2030.
- 2-(5'-Methylthio)pentylmalic acid <=> 3-(5'-Methylthio)pentylmalic acid (R08634, EC 4.2.1.170). Catalysed by 3-isopropylmalate/(R)-2-methylmalate dehydratase large subunit: LEUM_2030.
- 2-(6'-Methylthio)hexylmalic acid <=> 3-(6'-Methylthio)hexylmalic acid (R08641, EC 4.2.1.170). Catalysed by 3-isopropylmalate/(R)-2-methylmalate dehydratase large subunit: LEUM_2030.
- 2-(7'-Methylthio)heptylmalic acid <=> 3-(7'-Methylthio)heptylmalic acid (R08645, EC 4.2.1.170). Catalysed by 3-isopropylmalate/(R)-2-methylmalate dehydratase large subunit: LEUM_2030.

The pathway described above: 2-Oxocarboxylic acid metabolism - Leuconostoc mesenteroides subsp. mesenteroides ATCC 8293
KEGG pathway lme01210
Class: Pathway map

2-Oxocarboxylic acids, also called 2-oxo acids and alpha-keto acids, are the most elementary set of metabolites that includes pyruvate (2-oxopropanoate), 2-oxobutanoate, oxaloacetate (2-oxosuccinate) and 2-oxoglutarate. This diagram illustrates the architecture of chain extension and modification reaction modules for 2-oxocarboxylic acids. The chain extension module RM001 is a tricarboxylic pathway where acetyl-CoA derived carbon is used to extend the chain length by one. The chain modification modules RM002 (including RM032) and RM033, together with a reductive amination step (RC00006 or RC00036), generate basic and branched-chain amino acids, respectively. The modification module RM030 is used in the biosynthesis of glucosinolates, a class of plant secondary metabolites, for conversion to oxime followed by addition of thio-glucose moiety. Furthermore, the chain extension from 2-oxoadipate to 2-oxosuberate is followed by coenzyme B biosynthesis in methonogenic archaea.

Modules complete in this genome:
- Valine/isoleucine biosynthesis, pyruvate => valine / 2-oxobutanoate => isoleucine (M00019)
- Ornithine biosynthesis, glutamate => ornithine (M00028)
- Leucine biosynthesis, 2-oxoisovalerate => 2-oxoisocaproate (M00432)
- Pyruvate oxidation, pyruvate => acetyl-CoA (M00307)

Related pathways:
- Citrate cycle (TCA cycle); Arginine biosynthesis; Alanine, aspartate and glutamate metabolism; Glycine, serine and threonine metabolism; Cysteine and methionine metabolism; Valine, leucine and isoleucine biosynthesis; Lysine biosynthesis; Lysine degradation; Pyruvate metabolism; Propanoate metabolism; Methane metabolism
